28133.90 (emmamglass/PATHGENN): Nitrogen metabolism
Organism: Prevotella nigrescens
4 reactions and 11 genes.
The model file names no subsystems; reactions are grouped by the subsystem or pathway that their identifiers have in BiGG, VMH, KEGG or MetaCyc, so a group may be only a fragment of its pathway.
Gene identifiers with a prefix, such as pit:PIN17_A1458, appear to be sequence matches in KEGG and can belong to other species.

reaction | equation | compartment | EC | gene rule | PMID
ammonia:ferricytochrome-c oxidoreductase | 6 Cytochrome c3+ + 2 H2O + NH3 <-> Nitrite + 6 Cytochrome c2+ + 7 H+ | cytosol | 1.7.2.2 | pit:PIN17_A1458 or yfr:AW19_1623 or aseg:NCTC10977_00894 or pit:PIN17_A1457 | -
ATP:carbamate phosphotransferase | Carbamate + ATP <-> ADP + Carbamoylphosphate | cytosol | 2.7.2.2 | pit:PIN17_A1327 or haxi:HAALTHF_04080n or pit:PIN17_A1328 | -
reduced ferredoxin:dinitrogen oxidoreductase (ATP-hydrolysing) | N2 + 16 H2O + 16 ATP + 8 Reducedferredoxin <-> H2 + 16 ADP + 16 Phosphate + 2 NH3 + 6 H+ + 8 Oxidizedferredoxin | cytosol | 1.18.6.1 | taci:TDSAC_1033 or mvn:Mevan_1152 | -
Hydroxylamine Reductase (Nadh) | Hydroxylamine + NADH + 2 H+ -> H2O + NAD + NH3 | cytosol | 1.7.1.10, 1.7.99.1 | pit:PIN17_A1463 or mew:MSWAN_2151 | -